Shewanella_SEED_model (YongNie-PKU/GSMM-models): Fatty acid biosynthesis
Organism: an organism or community that the file does not name
14 reactions and 12 genes.
The model file names no subsystems; reactions are grouped by the subsystem or pathway that their identifiers have in BiGG, VMH, KEGG or MetaCyc, so a group may be only a fragment of its pathway.

reaction | equation | compartment | EC | gene rule | PMID
Acyl carrier protein acetyltransferase | CoA + H+ + hexadecanoyl-acp <=> Palmitoyl-CoA + ACP | cytosol_0 | - | ABI39468.1 | -
Malonyl CoA acyl carrier protein S malonyltransferase | H+ + Malonyl-CoA + ACP <=> CoA + Malonyl-acyl-carrierprotein- | cytosol_0 | 2.3.1.39, 2.3.1.85, 2.3.1.86 | ABI39468.1 | -
butyryl acyl carrier protein malonyl acyl carrier protein C acyltransferase decarboxylating | Butyryl-ACP + Malonyl-acyl-carrierprotein- => CO2 + 3-Oxohexanoyl-[acp] + ACP | cytosol_0 | 2.3.1.179, 2.3.1.180, 2.3.1.41 | ((ABI39469.1 or ABI38598.1) and ABI39465.1) or ABI38500.1 | -
fatty-acyl-ACP hydrolase | H2O + Octanoyl-ACP <=> H+ + octanoate + ACP | cytosol_0 | 3.1.2.-, 3.1.2.14 | ABI38861.1 | -
acetyl-CoA:[acyl-carrier-protein] S-acetyltransferase | Acetyl-CoA + ACP <=> CoA + Acetyl-ACP | cytosol_0 | 2.3.1.179, 2.3.1.180, 2.3.1.38 | ABI39465.1 and (ABI39469.1 or ABI38598.1) | -
Acyl acyl carrier protein malonyl acyl carrier protein C acyltransferase decarboxylating | Malonyl-acyl-carrierprotein- + Acetyl-ACP => CO2 + Acetoacetyl-ACP + ACP | cytosol_0 | 2.3.1.179, 2.3.1.180, 2.3.1.41 | (ABI39465.1 and (ABI39469.1 or ABI38598.1)) or ABI38500.1 | -
fatty-acyl-ACP hydrolase | H2O + Decanoyl-ACP <=> H+ + Decanoate + ACP | cytosol_0 | 3.1.2.-, 3.1.2.14 | ABI38861.1 | -
hexanoyl acyl carrier protein malonyl acyl carrier protein C acyltransferase decarboxylating | H+ + Hexanoyl-ACP + Malonyl-acyl-carrierprotein- => CO2 + 3-oxooctanoyl-acp + ACP | cytosol_0 | 2.3.1.179, 2.3.1.180, 2.3.1.41 | (ABI39465.1 and (ABI38598.1 or ABI39469.1)) or ABI38500.1 | -
Decanoyl acyl carrier protein malonyl acyl carrier protein C acyltransferase decarboxylating | Decanoyl-ACP + Malonyl-acyl-carrierprotein- => CO2 + 3-oxododecanoyl-acp + ACP | cytosol_0 | 2.3.1.179, 2.3.1.180, 2.3.1.41 | ((ABI39469.1 or ABI38598.1) and ABI39465.1) or ABI38500.1 | -
dodecanoyl acyl carrier protein malonyl acyl carrier protein C acyltransferase decarboxylating | Dodecanoyl-ACP + Malonyl-acyl-carrierprotein- => CO2 + 3-oxotetradecanoyl-acp + ACP | cytosol_0 | 2.3.1.179, 2.3.1.180, 2.3.1.41 | (ABI39465.1 and (ABI39469.1 or ABI38598.1)) or ABI38500.1 | -
3R 3 Hydroxytetradecanoyl acyl carrier protein NADP plus oxidoreductase | 3-oxotetradecanoyl-acp + NADPH => NADP + HMA | cytosol_0 | 1.1.1.100, 2.3.1.85, 2.3.1.86 | unknown gene | -
Tetradecanoyl acyl carrier protein malonyl acyl carrier protein C acyltransferase decarboxylating | Myristoyl-ACP + Malonyl-acyl-carrierprotein- => CO2 + 3-oxohexadecanoyl-acp + ACP | cytosol_0 | 2.3.1.179, 2.3.1.180, 2.3.1.41 | ((ABI38598.1 or ABI39469.1) and ABI39465.1) or ABI38500.1 | -
Octanoyl acyl carrier protein malonyl acyl carrier protein C acyltransferase decarboxylating | Octanoyl-ACP + Malonyl-acyl-carrierprotein- => CO2 + 3-oxodecanoyl-acp + ACP | cytosol_0 | 2.3.1.179, 2.3.1.180, 2.3.1.41 | ((ABI38598.1 or ABI39469.1) and ABI39465.1) or ABI38500.1 | -
Palmitate:CoA ligase (AMP-forming) | ATP + CoA + Palmitate => PPi + AMP + H+ + Palmitoyl-CoA | cytosol_0 | 6.2.1.3 | (ABI37159.1 or ABI40681.1 or ABI39250.1 or ABI39356.1 or ABI37963.1) or ABI39390.1 | -